A KEGG organism pathway
Organism: Alteromonas mediterranea DE1 (Prokaryotes > Bacteria > other Gammaproteobacteria > Alteromonas)
The steps and any description are KEGG's general ones. This genome's genes are matched to them by orthology.

Reactions:
Malonyl-CoA + Acyl-carrier protein => Malonyl-[acyl-carrier protein]. Malonyl-CoA + Acyl-carrier protein <=> CoA + Malonyl-[acyl-carrier protein] (R01626, EC 2.3.1.39). Catalysed by [acyl-carrier-protein] S-malonyltransferase: amad1_09095.
Apo-[acyl-carrier protein] => Acyl-carrier protein. CoA + Apo-[acyl-carrier protein] <=> Adenosine 3',5'-bisphosphate + Acyl-carrier protein (R01625, EC 2.7.8.7). Catalysed by holo-[acyl-carrier protein] synthase: acpS (amad1_03740); enterobactin synthetase component D / holo-[acyl-carrier protein] synthase: amad1_21663.

Other genes on the map:
/: holo-[acyl-carrier protein] synthase [EC:6.3.2.14 2.7.8.7]
acpP (amad1_09105): acyl carrier protein [K02078]

This pathway is Mycolic acid biosynthesis - Alteromonas mediterranea DE1.
KEGG pathway amaa00074
Class: Metabolism > Lipid metabolism

Mycolic acids are alpha-alkyl, beta-hydroxy long-chain fatty acids, which are essential components of the cell walls of mycobacteria and related bacteria such as Nocardia and Rhodococcus. The structures of mycolic acids are composed of a meromycolic chain and an alpha-branch. Functional groups and carbon chain lengths vary depending on the genus, species and strain levels of bacteria. Corynebacteria also synthesize mycolic acids, called corynomycolic acids, which are shorter and less modified than mycobacterial mycolic acids. In mycobacteria, the biosynthetic pathway starts with de novo synthesis and elongation of fatty acids by FAS I and FAS II, respectively. FAS II products undergo further elongation, desaturation and modification to produce meromycolic acids, while carboxylation of very-long-chain acyl-CoA further elongated by FAS I yields carboxyacyl-CoA (alpha-branch). Mycolic beta-ketoester formed by condensation of the activated meromycolic chain and the carboxylated acyl chain, upon reduction, leads to the mature mycolate, TMM (trehalose monomycolate). Mycolyltransferase (Ag85) then catalyzes the transfer of a mycolate from TMM to the cell wall arabinogalactan and to other TMMs to form mAGP and TDM (trehalose dimycolate), respectively.
